One subsystem of EMBL GEMs Variovorax paradoxus 110B, a genome-scale metabolic model of Variovorax paradoxus 110B: 14 reactions and 21 genes.
The model file names no subsystems; reactions are grouped by the subsystem or pathway that their identifiers have in BiGG, VMH, KEGG or MetaCyc, so a group may be only a fragment of its pathway.

reaction | equation | compartment | EC | gene rule | PMID
Alanyl aminopeptidase (cys-gly) | Cys-Gly + H2O → L-Cysteine + Glycine | cytosol | 3.4.13.18 | WP_019652827.1 or WP_019653164.1 or WP_019658240.1 or WP_026346128.1 | -
Cysteine synthase  Thiosulfate | O-Acetyl-L-serine + Reduced thioredoxin + Thiosulfate ⇌ Acetate + L-Cysteine + H+ + Sulfite + Oxidized thioredoxin | cytosol | 2.5.1.47, 2.5.1.49, 4.2.99.8 | cysK [WP_019658370_1] | -
Cysteine Desulfhydrase | L-Cysteine + H2O → Hydrogen sulfide + Ammonium + Pyruvate | cytosol | 4.4.1.8 | FHY06_RS19940 [WP_019653916_1] or WP_019656959.1 | -
Cysteine synthase | O-Acetyl-L-serine + Hydrogen sulfide → Acetate + L-Cysteine + H+ | cytosol | 2.5.1.65 | cysM [WP_019654254_1] or WP_019655759.1 or cysK [WP_019658370_1] | -
Cysteine desulfurase | L-Cysteine → L-Alanine + Sulfur | cytosol | - | WP_019653164.1 | -
Cysteine synthase | O-Acetyl-L-serine + Hydrogen sulfide → Acetate + L-Cysteine | cytosol | 2.5.1.47, 2.5.1.65 | cysK [WP_019658370_1] | -
Sulfate adenyltransferase | ATP + GTP + H2O + Sulfate → Adenosine 5'-phosphosulfate + GDP + Phosphate + Diphosphate | cytosol | 2.7.7.4 | WP_019656647.1 or (WP_019652942.1 and WP_019652943.1) | -
Adenylyl-sulfate kinase | Adenosine 5'-phosphosulfate + ATP → ADP + H+ + 3'-Phosphoadenylyl sulfate | cytosol | 2.7.1.25 | WP_019657988.1 or (WP_019652942.1 and WP_019652943.1) | -
Phosphoadenylyl-sulfate reductase (thioredoxin) | 3'-Phosphoadenylyl sulfate + Reduced thioredoxin → 2 H+ + Adenosine 3',5'-bisphosphate + Sulfite + Oxidized thioredoxin | cytosol | 1.8.4.8 | trxA [WP_019653039_1] or WP_099047471.1 or (trxA [WP_019653039_1] and WP_099047471.1) or (WP_026346507.1 and WP_099047471.1) | -
3',5'-bisphosphate nucleotidase | H2O + Adenosine 3',5'-bisphosphate → AMP + Phosphate | cytosol | 3.1.3.7 | - | -
Phosphoadenylyl-sulfate reductase (glutaredoxin) | Glutaredoxin (reduced) + 3'-Phosphoadenylyl sulfate → Glutaredoxin (oxidized) + 2 H+ + Adenosine 3',5'-bisphosphate + Sulfite | cytosol | 1.8.4.8 | WP_019656602.1 or WP_099047471.1 or (grxD [WP_019656553_1] and WP_099047471.1) or (WP_019656602.1 and WP_099047471.1) | -
Serine O-acetyltransferase | Acetyl-CoA + L-Serine ⇌ O-Acetyl-L-serine + CoA | cytosol | 2.3.1.30 | epsC [WP_019652894_1] or WP_019653448.1 | -
O-acetyl-L-serine sulfhydrylase | O-Acetyl-L-serine + Thiosulfate → Acetate + S-Sulfo-L-cysteine | cytosol | 2.5.1.47 | cysM [WP_019654254_1] or cysK [WP_019658370_1] or fliI [WP_038116407_1] | -
S-sulfo-L-cysteine sulfite lyase | 2 Reduced glutathione + S-Sulfo-L-cysteine → L-Cysteine + Oxidized glutathione + H+ + Sulfite | cytosol | - | - | -

Subsystem: Cysteine Metabolism